A KEGG organism pathway
Organism: Mycolicibacterium smegmatis MC2 155 (Prokaryotes > Bacteria > Actinomycetota > Mycolicibacterium) (part 3 of 10)
Projected from a reference pathway through KEGG orthologs, so not all of it need apply to this organism.

Reaction sequence 19
4. trans-3-Hydroxycinnamate <=> trans-2,3-Dihydroxycinnamate. trans-3-Hydroxycinnamate + Oxygen + NADH + H+ <=> trans-2,3-Dihydroxycinnamate + H2O + NAD+ (R06787, EC 1.14.13.127). Catalysed by 3-(3-hydroxy-phenyl)propionate hydroxylase: MSMEI_4741.
5. trans-2,3-Dihydroxycinnamate <=> 2-Hydroxy-6-ketononatrienedioate. trans-2,3-Dihydroxycinnamate + Oxygen <=> 2-Hydroxy-6-ketononatrienedioate (R06788, EC 1.13.11.16). Catalysed by 2,3-dihydroxyphenylpropionate 1,2-dioxygenase: MSMEI_4740.
6. 2-Hydroxy-6-ketononatrienedioate <=> 2-Hydroxy-2,4-pentadienoate. 2-Hydroxy-6-ketononatrienedioate + H2O <=> 2-Hydroxy-2,4-pentadienoate + Fumarate (R06789, EC 3.7.1.14). Catalysed by 2-hydroxy-6-oxonona-2,4-dienedioate hydrolase: MSMEI_4742.
7. 2-Hydroxy-2,4-pentadienoate <=> 4-Hydroxy-2-oxopentanoate. 2-Hydroxy-2,4-pentadienoate + H2O <=> 4-Hydroxy-2-oxopentanoate (R02601, EC 4.2.1.80). Catalysed by 2-keto-4-pentenoate hydratase: mhpD (MSMEI_5780).
8. 4-Hydroxy-2-oxopentanoate <=> Acetaldehyde. Acetaldehyde + Pyruvate <=> 4-Hydroxy-2-oxopentanoate (R00750, EC 4.1.3.39). Catalysed by 4-hydroxy 2-oxovalerate aldolase: MSMEI_4052, bphI-2 (MSMEI_5778).
9. Acetaldehyde <=> Acetyl-CoA. Acetaldehyde + CoA + NAD+ <=> Acetyl-CoA + NADH + H+ (R00228, EC 1.2.1.10). Catalysed by acetaldehyde dehydrogenase / alcohol dehydrogenase: MSMEI_0269; acetaldehyde dehydrogenase: MSMEI_4051, mhpF (MSMEI_5779).

Reaction sequence 20
1. UDP <=> dUDP. Reaction R02018 (nrdE, nrdB, nrdF2), as in step 7 of reaction sequence 16.
2. dUDP <=> dUTP. Reaction R02331 (MSMEI_4510), as in step 8 of reaction sequence 16.
3. dUTP <=> dUMP. dUTP + H2O <=> dUMP + Diphosphate (R02100, EC 3.6.1.23). Catalysed by dUTP diphosphatase: dut (MSMEI_2696).
4. dUMP <=> dTMP. dUMP + 5,10-Methylenetetrahydrofolate <=> Dihydrofolate + dTMP (R02101, EC 2.1.1.45). Catalysed by thymidylate synthase: thyA (MSMEI_2606). Alternatively: 5,10-Methylenetetrahydrofolate + dUMP + NADPH + H+ <=> Tetrahydrofolate + dTMP + NADP+ (R06613, EC 2.1.1.148). Catalysed by thymidylate synthase (FAD): thyX (MSMEI_2618).
5. dTMP <=> dTDP. ATP + dTMP <=> ADP + dTDP (R02094, EC 2.7.4.9). Catalysed by dTMP kinase: tmk (MSMEI_1834).
6. dTDP <=> dTTP. ATP + dTDP <=> ADP + dTTP (R02093, EC 2.7.4.6). Catalysed by nucleoside-diphosphate kinase: MSMEI_4510.

Reaction sequence 21
1. D-Fructose 6-phosphate <=> D-Glucosamine 6-phosphate. L-Glutamine + D-Fructose 6-phosphate <=> L-Glutamate + D-Glucosamine 6-phosphate (R00768, EC 2.6.1.16). Catalysed by glutamine---fructose-6-phosphate transaminase (isomerizing): MSMEI_0462, glmS (MSMEI_1531), MSMEI_5825.
2. D-Glucosamine 6-phosphate <=> alpha-D-Glucosamine 1-phosphate. alpha-D-Glucosamine 1-phosphate <=> D-Glucosamine 6-phosphate (R02060, EC 5.4.2.10). Catalysed by phosphoglucosamine mutase: glmM (MSMEI_1521).
3. alpha-D-Glucosamine 1-phosphate <=> N-Acetyl-alpha-D-glucosamine 1-phosphate. Acetyl-CoA + alpha-D-Glucosamine 1-phosphate <=> CoA + N-Acetyl-alpha-D-glucosamine 1-phosphate (R05332, EC 2.3.1.157). Catalysed by bifunctional UDP-N-acetylglucosamine pyrophosphorylase / glucosamine-1-phosphate N-acetyltransferase: glmU (MSMEI_5277).
4. N-Acetyl-alpha-D-glucosamine 1-phosphate <=> UDP-N-acetyl-alpha-D-glucosamine. UTP + N-Acetyl-alpha-D-glucosamine 1-phosphate <=> Diphosphate + UDP-N-acetyl-alpha-D-glucosamine (R00416, EC 2.7.7.23). Catalysed by bifunctional UDP-N-acetylglucosamine pyrophosphorylase / glucosamine-1-phosphate N-acetyltransferase: glmU.
5. UDP-N-acetyl-alpha-D-glucosamine <=> UDP-N-acetyl-3-(1-carboxyvinyl)-D-glucosamine. Phosphoenolpyruvate + UDP-N-acetyl-alpha-D-glucosamine <=> UDP-N-acetyl-3-(1-carboxyvinyl)-D-glucosamine + Orthophosphate (R00660, EC 2.5.1.7). Catalysed by UDP-N-acetylglucosamine 1-carboxyvinyltransferase: MSMEI_4805.
6. UDP-N-acetyl-3-(1-carboxyvinyl)-D-glucosamine <=> UDP-N-acetylmuramate. UDP-N-acetylmuramate + NAD+ <=> UDP-N-acetyl-3-(1-carboxyvinyl)-D-glucosamine + NADH + H+ (R03191, EC 1.3.1.98). Catalysed by UDP-N-acetylmuramate dehydrogenase: murB (MSMEI_0906). Alternatively: UDP-N-acetylmuramate + NADP+ <=> UDP-N-acetyl-3-(1-carboxyvinyl)-D-glucosamine + NADPH + H+ (R03192, EC 1.3.1.98). Catalysed by UDP-N-acetylmuramate dehydrogenase: murB.

Reaction sequence 22 (genes listed for only part of it)
1. Oxaloacetate + Propanoyl-CoA <=> 2-Methylcitrate. 2-Methylcitrate + CoA <=> Propanoyl-CoA + Oxaloacetate + H2O (R00931, EC 2.3.3.5). Catalysed by 2-methylcitrate synthase: gltA1.
2. 2-Methylcitrate <=> 2-Methyl-trans-aconitate. Reaction R11263. No gene is listed for this step.
3. 2-Methyl-trans-aconitate <=> (Z)-But-2-ene-1,2,3-tricarboxylate. Reaction R11264. No gene is listed for this step.
Alternative to steps 2-3: 2-Methylcitrate <=> (Z)-But-2-ene-1,2,3-tricarboxylate. 2-Methylcitrate <=> (Z)-But-2-ene-1,2,3-tricarboxylate + H2O (R04424, EC 4.2.1.79). Catalysed by 2-methylcitrate dehydratase: MSMEI_6466.
4. (Z)-But-2-ene-1,2,3-tricarboxylate <=> (2S,3R)-3-Hydroxybutane-1,2,3-tricarboxylate. (2S,3R)-3-Hydroxybutane-1,2,3-tricarboxylate <=> (Z)-But-2-ene-1,2,3-tricarboxylate + H2O (R04425, EC 4.2.1.99). Catalysed by aconitate hydratase A / 2-methylisocitrate dehydratase: MSMEI_1081, acn.
5. (2S,3R)-3-Hydroxybutane-1,2,3-tricarboxylate <=> Succinate. (2S,3R)-3-Hydroxybutane-1,2,3-tricarboxylate <=> Pyruvate + Succinate (R00409, EC 4.1.3.30). Catalysed by isocitrate/methylisocitrate lyase: icl (MSMEI_0889), aceAb (MSMEI_3618); methylisocitrate lyase: MSMEI_6467.
6. Succinate <=> Fumarate. Reaction R02164 (MSMEI_0408, sdhA, MSMEI_1653, MSMEI_0407, sdhB, sdhC, sdhD), as in step 8 of reaction sequence 3.
7. Fumarate <=> (S)-Malate. Reaction R01082 (MSMEI_2910, fumC), as in step 9 of reaction sequence 3.
8. (S)-Malate <=> Oxaloacetate. Reaction R00361 (mqo), as in step 10 of reaction sequence 3.

Reaction sequence 23
1. L-Glutamate <=> N-Acetyl-L-glutamate. Acetyl-CoA + L-Glutamate <=> CoA + N-Acetyl-L-glutamate (R00259, EC 2.3.1.1). Catalysed by amino-acid N-acetyltransferase: MSMEI_2625; glutamate N-acetyltransferase / amino-acid N-acetyltransferase: argJ (MSMEI_3686); N-acetylglutamate synthase: MSMEI_0812.
2. N-Acetyl-L-glutamate <=> N-Acetyl-L-glutamate 5-phosphate. ATP + N-Acetyl-L-glutamate <=> ADP + N-Acetyl-L-glutamate 5-phosphate (R02649, EC 2.7.2.8). Catalysed by acetylglutamate kinase: argB (MSMEI_3685).
3. N-Acetyl-L-glutamate 5-phosphate <=> N-Acetyl-L-glutamate 5-semialdehyde. N-Acetyl-L-glutamate 5-semialdehyde + Orthophosphate + NADP+ <=> N-Acetyl-L-glutamate 5-phosphate + NADPH + H+ (R03443, EC 1.2.1.38). Catalysed by N-acetyl-gamma-glutamyl-phosphate reductase: argC (MSMEI_3687).
4. N-Acetyl-L-glutamate 5-semialdehyde <=> N-Acetylornithine. N-Acetylornithine + 2-Oxoglutarate <=> N-Acetyl-L-glutamate 5-semialdehyde + L-Glutamate (R02283, EC 2.6.1.11). Catalysed by acetylornithine/N-succinyldiaminopimelate aminotransferase: argD.
5. N-Acetylornithine <=> L-Ornithine. N-Acetylornithine + H2O <=> Acetate + L-Ornithine (R00669, EC 3.5.1.16). Catalysed by acetylornithine deacetylase: MSMEI_2432, MSMEI_3317. Alternatively: N-Acetylornithine + L-Glutamate <=> L-Ornithine + N-Acetyl-L-glutamate (R02282, EC 2.3.1.35). Catalysed by glutamate N-acetyltransferase / amino-acid N-acetyltransferase: argJ.

Reaction sequence 24
1. L-Aspartate <=> 4-Phospho-L-aspartate. Reaction R00480 (ask), as in step 1 of reaction sequence 10.
2. 4-Phospho-L-aspartate <=> L-Aspartate 4-semialdehyde. Reaction R02291 (MSMEI_6094), as in step 2 of reaction sequence 10.
3. L-Aspartate 4-semialdehyde <=> L-Homoserine. L-Homoserine + NAD+ <=> L-Aspartate 4-semialdehyde + NADH + H+ (R01773, EC 1.1.1.3). Catalysed by homoserine dehydrogenase: MSMEI_4830. Alternatively: L-Homoserine + NADP+ <=> L-Aspartate 4-semialdehyde + NADPH + H+ (R01775, EC 1.1.1.3). Catalysed by homoserine dehydrogenase: MSMEI_4830.
4. L-Homoserine <=> O-Phospho-L-homoserine. ATP + L-Homoserine <=> ADP + O-Phospho-L-homoserine (R01771, EC 2.7.1.39). Catalysed by homoserine kinase: MSMEI_4828.
5. O-Phospho-L-homoserine <=> L-Threonine. O-Phospho-L-homoserine + H2O <=> L-Threonine + Orthophosphate (R01466, EC 4.2.3.1). Catalysed by threonine synthase: MSMEI_4829.

Reaction sequence 25 (genes listed for only part of it)
1. Geranylgeranyl diphosphate <=> Prephytoene diphosphate. 2 Geranylgeranyl diphosphate <=> Diphosphate + Prephytoene diphosphate (R02065, EC 2.5.1.32). Catalysed by 15-cis-phytoene synthase: MSMEI_2286.
2. Prephytoene diphosphate <=> 15-cis-Phytoene. Prephytoene diphosphate <=> Diphosphate + 15-cis-Phytoene (R04218, EC 2.5.1.32). Catalysed by 15-cis-phytoene synthase: MSMEI_2286.
3. 15-cis-Phytoene <=> 15,9'-dicis-Phytofluene. Reaction R09653. No gene is listed for this step.
4. 15,9'-dicis-Phytofluene <=> 9,15,9'-tricis-zeta-Carotene. Reaction R09654. No gene is listed for this step.
5. 9,15,9'-tricis-zeta-Carotene <=> 9,9'-dicis-zeta-Carotene. Reaction R09655. No gene is listed for this step.
6. 9,9'-dicis-zeta-Carotene <=> 7,9,9'-tricis-Neurosporene. Reaction R09656. No gene is listed for this step.
7. 7,9,9'-tricis-Neurosporene <=> 7,9,7',9'-tetracis-Lycopene. Reaction R09658. No gene is listed for this step.
8. 7,9,7',9'-tetracis-Lycopene <=> Lycopene. Reaction R07512. No gene is listed for this step.
9. From the product of step 2: 15-cis-Phytoene <=> all-trans-Phytofluene. 15-cis-Phytoene + Acceptor <=> all-trans-Phytofluene + Reduced acceptor (R09692, EC 1.3.99.28, 1.3.99.29, 1.3.99.31). Catalysed by phytoene desaturase: MSMEI_2287.
10. all-trans-Phytofluene <=> all-trans-zeta-Carotene. all-trans-Phytofluene + Acceptor <=> all-trans-zeta-Carotene + Reduced acceptor (R04787, EC 1.3.99.28, 1.3.99.29, 1.3.99.31). Catalysed by phytoene desaturase: MSMEI_2287.
11. all-trans-zeta-Carotene <=> all-trans-Neurosporene. all-trans-zeta-Carotene + Reduced acceptor + Oxygen <=> all-trans-Neurosporene + 2 H2O + Acceptor (R04798, EC 1.3.99.26, 1.3.99.28, 1.3.99.31). Catalysed by phytoene desaturase: MSMEI_2287.
12. all-trans-Neurosporene <=> Lycopene. all-trans-Neurosporene + Reduced acceptor + Oxygen <=> Lycopene + Acceptor + 2 H2O (R04800, EC 1.3.99.26, 1.3.99.31). Catalysed by phytoene desaturase: MSMEI_2287.

Reaction sequence 26
1. Xanthine <=> Urate. Xanthine + NAD+ + H2O <=> Urate + NADH + H+ (R02103, EC 1.17.1.4). Catalysed by xanthine dehydrogenase YagR molybdenum-binding subunit: MSMEI_0667, MSMEI_0850; xanthine dehydrogenase YagS FAD-binding subunit: MSMEI_0668, MSMEI_0851; xanthine dehydrogenase YagT iron-sulfur-binding subunit: MSMEI_0669, MSMEI_0852.
2. Urate <=> 5-Hydroxyisourate. Urate + Oxygen + H2O <=> 5-Hydroxyisourate + Hydrogen peroxide (R02106, EC 1.7.3.3). Catalysed by urate oxidase: MSMEI_1258.
3. 5-Hydroxyisourate <=> 5-Hydroxy-2-oxo-4-ureido-2,5-dihydro-1H-imidazole-5-carboxylate. 5-Hydroxyisourate + H2O <=> 5-Hydroxy-2-oxo-4-ureido-2,5-dihydro-1H-imidazole-5-carboxylate (R06601, EC 3.5.2.17). Catalysed by 5-hydroxyisourate hydrolase: MSMEI_1257.
4. 5-Hydroxy-2-oxo-4-ureido-2,5-dihydro-1H-imidazole-5-carboxylate <=> (S)-Allantoin. 5-Hydroxy-2-oxo-4-ureido-2,5-dihydro-1H-imidazole-5-carboxylate <=> (S)-Allantoin + CO2 (R06604, EC 4.1.1.97). Catalysed by 2-oxo-4-hydroxy-4-carboxy-5-ureidoimidazoline decarboxylase: MSMEI_1256, MSMEI_5956.
5. (S)-Allantoin <=> Allantoate. (S)-Allantoin + H2O <=> Allantoate (R02425, EC 3.5.2.5). Catalysed by allantoinase: MSMEI_5576.
6. Allantoate <=> Urea. Allantoate + H2O <=> (S)-Ureidoglycolate + Urea (R02422, EC 3.5.3.4). Catalysed by allantoicase: MSMEI_5575.

Reaction sequence 27 (genes listed for only part of it)
1. AMP <=> IMP. Reaction R00181. No gene is listed for this step.
2. IMP <=> Inosine. IMP + H2O <=> Inosine + Orthophosphate (R01126, EC 3.1.3.5). Catalysed by 5'-nucleotidase: MSMEI_2389; 5'/3'-nucleotidase: MSMEI_6639.
3. From the substrate of step 1: AMP <=> Adenosine. AMP + H2O <=> Adenosine + Orthophosphate (R00183, EC 3.1.3.5). Catalysed by 5'-nucleotidase: MSMEI_2389; 5'/3'-nucleotidase: MSMEI_6639.
4. Adenosine <=> Inosine. Adenosine + H2O <=> Inosine + Ammonia (R01560, EC 3.5.4.4). Catalysed by adenosine deaminase: add (MSMEI_1635); purine-nucleoside/S-methyl-5'-thioadenosine phosphorylase / adenosine deaminase: MSMEI_4123.
5. Inosine <=> Hypoxanthine. Inosine + Orthophosphate <=> Hypoxanthine + alpha-D-Ribose 1-phosphate (R01863, EC 2.4.2.1). Catalysed by purine-nucleoside phosphorylase: punA (MSMEI_1661); purine-nucleoside/S-methyl-5'-thioadenosine phosphorylase / adenosine deaminase: MSMEI_4123.
6. Hypoxanthine <=> Xanthine. Hypoxanthine + NAD+ + H2O <=> Xanthine + NADH + H+ (R01768, EC 1.17.1.4). Catalysed by xanthine dehydrogenase YagR molybdenum-binding subunit: MSMEI_0667, MSMEI_0850; xanthine dehydrogenase YagS FAD-binding subunit: MSMEI_0668, MSMEI_0851; xanthine dehydrogenase YagT iron-sulfur-binding subunit: MSMEI_0669, MSMEI_0852.
7. Xanthine <=> Urate. Reaction R02103 (MSMEI_0667, MSMEI_0850, MSMEI_0668, MSMEI_0851, MSMEI_0669, MSMEI_0852), as in step 1 of reaction sequence 26.

Reaction sequence 28
1. Ammonia <=> L-Glutamine. ATP + L-Glutamate + Ammonia <=> ADP + Orthophosphate + L-Glutamine (R00253, EC 6.3.1.2). Catalysed by glutamine synthetase: MSMEI_1084, MSMEI_2533, glnA3 (MSMEI_3480), MSMEI_3738, glnA1 (MSMEI_4189), glnA2 (MSMEI_4193), MSMEI_5228, MSMEI_6098, MSMEI_6513.
2. L-Glutamine <=> Carbamoyl phosphate. 2 ATP + L-Glutamine + HCO3- + H2O <=> 2 ADP + Orthophosphate + L-Glutamate + Carbamoyl phosphate (R00575, EC 6.3.5.5). Catalysed by carbamoyl-phosphate synthase large subunit: carB (MSMEI_2973); carbamoyl-phosphate synthase small subunit: carA (MSMEI_2972).
3. Carbamoyl phosphate <=> L-Citrulline. Carbamoyl phosphate + L-Ornithine <=> Orthophosphate + L-Citrulline (R01398, EC 2.1.3.3). Catalysed by ornithine carbamoyltransferase: argF (MSMEI_3683).
4. L-Citrulline <=> N-(L-Arginino)succinate. ATP + L-Citrulline + L-Aspartate <=> AMP + Diphosphate + N-(L-Arginino)succinate (R01954, EC 6.3.4.5). Catalysed by argininosuccinate synthase: argG (MSMEI_3681).
5. N-(L-Arginino)succinate <=> L-Arginine. N-(L-Arginino)succinate <=> Fumarate + L-Arginine (R01086, EC 4.3.2.1). Catalysed by argininosuccinate lyase: argH (MSMEI_3680).
6. L-Arginine <=> CO2 + Ammonia. L-Arginine + 2 H2O <=> L-Ornithine + CO2 + 2 Ammonia (R13308, EC 3.5.3.27). Catalysed by arginine dihydrolase: MSMEI_1379.

Reaction sequence 29
1. Very-long-chain acyl-CoA <=> Very-long-chain alpha-carboxyacyl-CoA. ATP + Very-long-chain acyl-CoA + HCO3- <=> ADP + Orthophosphate + Very-long-chain alpha-carboxyacyl-CoA (R13256, EC 6.4.1.-). Catalysed by acetyl-CoA/propionyl-CoA/long-chain acyl-CoA carboxylase, biotin carboxylase, biotin carboxyl carrier protein: accA3 (MSMEI_1762); long-chain acyl-CoA carboxylase carboxyl transferase subunit: accD4 (MSMEI_6223); propionyl-CoA/long-chain acyl-CoA carboxylase carboxyl transferase subunit: accD5 (MSMEI_1769); acyl-CoA carboxylase epsilon subunit: MSMEI_1768.
2. New starting compound: Meromycolic acid <=> Meromycoloyl-[acp Pks13]. ATP + Meromycolic acid + Acyl-carrier protein <=> AMP + Diphosphate + Meromycoloyl-[acp Pks13] (R13274, EC 6.2.1.-). Catalysed by fatty acyl-AMP ligase FadD32: fadD32 (MSMEI_6225).
3. Meromycoloyl-[acp Pks13] + Very-long-chain alpha-carboxyacyl-CoA + alpha,alpha-Trehalose <=> Trehalose mycolic-beta-ketoester. Meromycoloyl-[acp] + Very-long-chain alpha-carboxyacyl-CoA + alpha,alpha-Trehalose <=> Trehalose mycolic-beta-ketoester + CoA + CO2 + Acyl-carrier protein (R13275). Catalysed by polyketide synthase 13: pks13 (MSMEI_6224).
4. Trehalose mycolic-beta-ketoester <=> Trehalose monomycolate. Trehalose monomycolate + NADP+ <=> Trehalose mycolic-beta-ketoester + NADPH + H+ (R13276). Catalysed by mycolic acid reductase: MSMEI_4605.
5. Trehalose monomycolate <=> Trehalose dimycolate. 2 Trehalose monomycolate <=> alpha,alpha-Trehalose + Trehalose dimycolate (R13277, EC 2.3.1.122). Catalysed by diacylglycerol O-acyltransferase / trehalose O-mycolyltransferase / mycolyltransferase Ag85: fbpB (MSMEI_2033), fbpC (MSMEI_3499), MSMEI_6230, fbpA (MSMEI_6231), MSMEI_6404.
6. From the product of step 4: Trehalose monomycolate <=> mAGP. Trehalose monomycolate + AGP <=> alpha,alpha-Trehalose + mAGP (R13278, EC 2.3.1.-). Catalysed by diacylglycerol O-acyltransferase / trehalose O-mycolyltransferase / mycolyltransferase Ag85: fbpB, fbpC, MSMEI_6230, fbpA, MSMEI_6404.
7. From the product of step 4: Trehalose monomycolate + D-Glucose <=> Glucose monomycolate. Trehalose monomycolate + D-Glucose <=> alpha,alpha-Trehalose + Glucose monomycolate (R13280, EC 2.3.1.-). Catalysed by diacylglycerol O-acyltransferase / trehalose O-mycolyltransferase / mycolyltransferase Ag85: fbpB, fbpC, MSMEI_6230, fbpA, MSMEI_6404.

Reaction sequence 30
1. IMP <=> Xanthosine 5'-phosphate. IMP + NAD+ + H2O <=> Xanthosine 5'-phosphate + NADH + H+ (R01130, EC 1.1.1.205). Catalysed by IMP dehydrogenase: guaB (MSMEI_1563), MSMEI_1564.
2. Xanthosine 5'-phosphate <=> GMP. ATP + Xanthosine 5'-phosphate + Ammonia <=> AMP + Diphosphate + GMP (R01230, EC 6.3.5.2). Catalysed by GMP synthase (glutamine-hydrolysing): guaA (MSMEI_1571). Alternatively: ATP + Xanthosine 5'-phosphate + L-Glutamine + H2O <=> AMP + Diphosphate + GMP + L-Glutamate (R01231, EC 6.3.5.2). Catalysed by GMP synthase (glutamine-hydrolysing): guaA.
3. GMP <=> GDP. ATP + GMP <=> ADP + GDP (R00332, EC 2.7.4.8). Catalysed by guanylate kinase: gmk (MSMEI_2976).
4. GDP <=> GTP. ATP + GDP <=> ADP + GTP (R00330, EC 2.7.4.6). Catalysed by nucleoside-diphosphate kinase: MSMEI_4510.

Reaction sequence 31
1. UMP <=> UDP. ATP + UMP <=> ADP + UDP (R00158, EC 2.7.4.22). Catalysed by uridylate kinase: pyrH (MSMEI_2480).
2. UDP <=> UTP. ATP + UDP <=> ADP + UTP (R00156, EC 2.7.4.6). Catalysed by nucleoside-diphosphate kinase: MSMEI_4510.
3. UTP <=> CTP. ATP + UTP + Ammonia <=> ADP + Orthophosphate + CTP (R00571, EC 6.3.4.2). Catalysed by CTP synthase: pyrG (MSMEI_3656). Alternatively: ATP + UTP + L-Glutamine + H2O <=> ADP + Orthophosphate + CTP + L-Glutamate (R00573, EC 6.3.4.2). Catalysed by CTP synthase: pyrG.
4. CTP <=> CDP. ATP + CDP <=> ADP + CTP (R00570, EC 2.7.4.6). Catalysed by nucleoside-diphosphate kinase: MSMEI_4510.

Reaction sequence 32
1. L-Aspartate <=> 4-Phospho-L-aspartate. Reaction R00480 (ask), as in step 1 of reaction sequence 10.
2. 4-Phospho-L-aspartate <=> L-Aspartate 4-semialdehyde. Reaction R02291 (MSMEI_6094), as in step 2 of reaction sequence 10.
3. L-Aspartate 4-semialdehyde <=> L-2,4-Diaminobutanoate. L-Glutamate + L-Aspartate 4-semialdehyde <=> 2-Oxoglutarate + L-2,4-Diaminobutanoate (R06977, EC 2.6.1.76). Catalysed by diaminobutyrate-2-oxoglutarate transaminase: MSMEI_3810.
4. L-2,4-Diaminobutanoate <=> N(gamma)-Acetyldiaminobutyrate. L-2,4-Diaminobutanoate + Acetyl-CoA <=> N(gamma)-Acetyldiaminobutyrate + CoA (R06978, EC 2.3.1.178). Catalysed by L-2,4-diaminobutyric acid acetyltransferase: MSMEI_3811.
5. N(gamma)-Acetyldiaminobutyrate <=> Ectoine. N(gamma)-Acetyldiaminobutyrate <=> H2O + Ectoine (R06979, EC 4.2.1.108). Catalysed by L-ectoine synthase: MSMEI_3809.

Reaction sequence 33
1. L-Aspartate <=> Iminoaspartate. L-Aspartate + Oxygen <=> Iminoaspartate + Hydrogen peroxide (R00481, EC 1.4.3.16). Catalysed by L-aspartate oxidase: nadB (MSMEI_3118).
2. Iminoaspartate <=> Quinolinate. Quinolinate + 2 H2O + Orthophosphate <=> Iminoaspartate + Glycerone phosphate (R04292, EC 2.5.1.72). Catalysed by quinolinate synthase: nadA (MSMEI_3117).
3. Quinolinate <=> Nicotinate D-ribonucleotide. Nicotinate D-ribonucleotide + Diphosphate + CO2 <=> Quinolinate + 5-Phospho-alpha-D-ribose 1-diphosphate (R03348, EC 2.4.2.19). Catalysed by nicotinate-nucleotide pyrophosphorylase (carboxylating): nadC (MSMEI_3119).
4. Nicotinate D-ribonucleotide <=> Deamino-NAD+. ATP + Nicotinate D-ribonucleotide <=> Diphosphate + Deamino-NAD+ (R03005, EC 2.7.7.18). Catalysed by nicotinate-nucleotide adenylyltransferase: MSMEI_4469.
5. Deamino-NAD+ <=> NAD+. ATP + Deamino-NAD+ + L-Glutamine + H2O <=> AMP + Diphosphate + NAD+ + L-Glutamate (R00257, EC 6.3.5.1). Catalysed by NAD+ synthase (glutamine-hydrolysing): MSMEI_4500.

Reaction sequence 34
1. L-Valine <=> 3-Methyl-2-oxobutanoic acid. Reaction R01214 (ilvE), as in step 5 of reaction sequence 7.
2. 3-Methyl-2-oxobutanoic acid <=> 2-Dehydropantoate. 5,10-Methylenetetrahydrofolate + 3-Methyl-2-oxobutanoic acid + H2O <=> Tetrahydrofolate + 2-Dehydropantoate (R01226, EC 2.1.2.11). Catalysed by 3-methyl-2-oxobutanoate hydroxymethyltransferase: panB (MSMEI_4197).
3. 2-Dehydropantoate <=> (R)-Pantoate. (R)-Pantoate + NADP+ <=> 2-Dehydropantoate + NADPH + H+ (R02472, EC 1.1.1.169). Catalysed by 2-dehydropantoate 2-reductase: MSMEI_0150, MSMEI_2846, MSMEI_6206.
4. New starting compound: L-Aspartate <=> beta-Alanine. L-Aspartate <=> beta-Alanine + CO2 (R00489, EC 4.1.1.11, 4.1.1.15). Catalysed by aspartate 1-decarboxylase: panD (MSMEI_0023); glutamate decarboxylase: gadB (MSMEI_1536).
5. (R)-Pantoate + beta-Alanine <=> Pantothenate. ATP + (R)-Pantoate + beta-Alanine <=> AMP + Diphosphate + Pantothenate (R02473, EC 6.3.2.1). Catalysed by pantoate--beta-alanine ligase: panC (MSMEI_5938).

Reaction sequence 35
1. Pantothenate <=> D-4'-Phosphopantothenate. ATP + Pantothenate <=> ADP + D-4'-Phosphopantothenate (R03018, EC 2.7.1.33). Catalysed by type I pantothenate kinase: coaA (MSMEI_5113); type III pantothenate kinase: coaX (MSMEI_5937).
2. D-4'-Phosphopantothenate <=> (R)-4'-Phosphopantothenoyl-L-cysteine. CTP + D-4'-Phosphopantothenate + L-Cysteine <=> CMP + Diphosphate + (R)-4'-Phosphopantothenoyl-L-cysteine (R04231, EC 6.3.2.5). Catalysed by phosphopantothenoylcysteine decarboxylase / phosphopantothenate---cysteine ligase: coaBC (MSMEI_2978).
3. (R)-4'-Phosphopantothenoyl-L-cysteine <=> Pantetheine 4'-phosphate. (R)-4'-Phosphopantothenoyl-L-cysteine <=> Pantetheine 4'-phosphate + CO2 (R03269, EC 4.1.1.36). Catalysed by phosphopantothenoylcysteine decarboxylase / phosphopantothenate---cysteine ligase: coaBC.
4. Pantetheine 4'-phosphate <=> Dephospho-CoA. ATP + Pantetheine 4'-phosphate <=> Diphosphate + Dephospho-CoA (R03035, EC 2.7.7.3). Catalysed by pantetheine-phosphate adenylyltransferase: coaD (MSMEI_2353).
5. Dephospho-CoA <=> CoA. ATP + Dephospho-CoA <=> ADP + CoA (R00130, EC 2.7.1.24). Catalysed by dephospho-CoA kinase: coaE (MSMEI_3742).

Reaction sequence 36
1. Pimeloyl-[acyl-carrier protein] <=> 8-Amino-7-oxononanoate. Pimeloyl-[acyl-carrier protein] + L-Alanine <=> 8-Amino-7-oxononanoate + Acyl-carrier protein + CO2 (R10124, EC 2.3.1.47). Catalysed by 8-amino-7-oxononanoate synthase: bioF (MSMEI_3107).
2. New starting compound: Pimeloyl-CoA <=> 8-Amino-7-oxononanoate. Pimeloyl-CoA + L-Alanine <=> 8-Amino-7-oxononanoate + CoA + CO2 (R03210, EC 2.3.1.47). Catalysed by 8-amino-7-oxononanoate synthase: bioF.
3. 8-Amino-7-oxononanoate <=> 7,8-Diaminononanoate. S-Adenosyl-L-methionine + 8-Amino-7-oxononanoate <=> S-Adenosyl-4-methylthio-2-oxobutanoate + 7,8-Diaminononanoate (R03231, EC 2.6.1.62). Catalysed by adenosylmethionine---8-amino-7-oxononanoate aminotransferase: bioA (MSMEI_3106).
4. 7,8-Diaminononanoate <=> Dethiobiotin. ATP + 7,8-Diaminononanoate + CO2 <=> ADP + Orthophosphate + Dethiobiotin (R03182, EC 6.3.3.3). Catalysed by dethiobiotin synthetase: bioD (MSMEI_3108).
5. Dethiobiotin <=> Biotin. Dethiobiotin + Sulfur donor + 2 S-Adenosyl-L-methionine + 2 e- + 2 H+ <=> Biotin + 2 L-Methionine + 2 5'-Deoxyadenosine (R01078, EC 2.8.1.6). Catalysed by biotin synthase: bioB (MSMEI_3112).

Reaction sequence 37
1. Sulfate <=> Adenylyl sulfate. ATP + Sulfate <=> Diphosphate + Adenylyl sulfate (R00529, EC 2.7.7.4). Catalysed by bifunctional enzyme CysN/CysC: MSMEI_4851; sulfate adenylyltransferase subunit 2: MSMEI_4852.
2. Adenylyl sulfate <=> 3'-Phosphoadenylyl sulfate. ATP + Adenylyl sulfate <=> ADP + 3'-Phosphoadenylyl sulfate (R00509, EC 2.7.1.25). Catalysed by bifunctional enzyme CysN/CysC: MSMEI_4851.
3. 3'-Phosphoadenylyl sulfate <=> Sulfite. Thioredoxin + 3'-Phosphoadenylyl sulfate <=> Thioredoxin disulfide + Sulfite + Adenosine 3',5'-bisphosphate (R02021, EC 1.8.4.8). Catalysed by phosphoadenosine phosphosulfate reductase: MSMEI_4415.
4. Sulfite <=> Hydrogen sulfide. Hydrogen sulfide + 3 NADP+ + 3 H2O <=> Sulfite + 3 NADPH + 3 H+ (R00858, EC 1.8.1.2). Catalysed by sulfite reductase (NADPH) flavoprotein alpha-component: MSMEI_4108. Alternatively: Hydrogen sulfide + 6 Oxidized ferredoxin + 3 H2O <=> Sulfite + 6 Reduced ferredoxin + 6 H+ (R00859, EC 1.8.7.1). Catalysed by sulfite reductase (ferredoxin): MSMEI_4414.

Reaction sequence 38
1. D-Galactonate <=> 2-Dehydro-3-deoxy-D-galactonate. D-Galactonate <=> 2-Dehydro-3-deoxy-D-galactonate + H2O (R03033, EC 4.2.1.6). Catalysed by galactonate dehydratase: MSMEI_6017.
2. 2-Dehydro-3-deoxy-D-galactonate <=> 2-Dehydro-3-deoxy-6-phospho-D-galactonate. ATP + 2-Dehydro-3-deoxy-D-galactonate <=> ADP + 2-Dehydro-3-deoxy-6-phospho-D-galactonate (R03387, EC 2.7.1.58). Catalysed by 2-dehydro-3-deoxygalactonokinase: MSMEI_6015.
3. 2-Dehydro-3-deoxy-6-phospho-D-galactonate <=> D-Glyceraldehyde 3-phosphate. 2-Dehydro-3-deoxy-6-phospho-D-galactonate <=> Pyruvate + D-Glyceraldehyde 3-phosphate (R01064, EC 4.1.2.21). Catalysed by 2-dehydro-3-deoxyphosphogalactonate aldolase: MSMEI_6016.
4. D-Glyceraldehyde 3-phosphate <=> 3-Phospho-D-glyceroyl phosphate. Reaction R01061 (gap), as in step 6 of reaction sequence 8.
5. 3-Phospho-D-glyceroyl phosphate <=> 3-Phospho-D-glycerate. Reaction R01512 (pgk), as in step 7 of reaction sequence 8.

Reaction sequence 39
1. Acetyl-CoA <=> Malonyl-CoA. ATP + Acetyl-CoA + HCO3- <=> ADP + Orthophosphate + Malonyl-CoA (R00742, EC 6.4.1.2). Catalysed by acetyl-CoA carboxylase biotin carboxyl carrier protein: MSMEI_1876; acetyl-CoA/propionyl-CoA/long-chain acyl-CoA carboxylase, biotin carboxylase, biotin carboxyl carrier protein: accA3; acetyl-CoA/propionyl-CoA carboxylase carboxyl transferase subunit: accD6 (MSMEI_4229).
2. Malonyl-CoA <=> Malonyl-[acyl-carrier protein]. Malonyl-CoA + Acyl-carrier protein <=> CoA + Malonyl-[acyl-carrier protein] (R01626, EC 2.3.1.39, 2.3.1.-). Catalysed by [acyl-carrier-protein] S-malonyltransferase: MSMEI_1323, fabD (MSMEI_4225); fatty acid synthase, bacteria type: MSMEI_4637.
3. From the substrate of step 1: Acetyl-CoA <=> Acetyl-[acyl-carrier protein]. Acetyl-CoA + Acyl-carrier protein <=> CoA + Acetyl-[acyl-carrier protein] (R01624, EC 2.3.1.-). Catalysed by fatty acid synthase, bacteria type: MSMEI_4637.
4. Acetyl-[acyl-carrier protein] + Malonyl-[acyl-carrier protein] <=> Acetoacetyl-[acp]. Reaction R04355 (MSMEI_4637), as in step 1 of reaction sequence 1.
Alternative to steps 3-4: Acetyl-CoA + Malonyl-[acyl-carrier protein] <=> Acetoacetyl-[acp]. Acetyl-CoA + Malonyl-[acyl-carrier protein] <=> Acetoacetyl-[acp] + CoA + CO2 (R10707, EC 2.3.1.180). Catalysed by 3-oxoacyl-[acyl-carrier-protein] synthase III: MSMEI_1454, MSMEI_3861, MSMEI_3862.

Reaction sequence 40
1. L-Glutamate + L-Cysteine <=> gamma-L-Glutamyl-L-cysteine. ATP + L-Glutamate + L-Cysteine <=> ADP + Orthophosphate + gamma-L-Glutamyl-L-cysteine (R00894, EC 6.3.2.2). Catalysed by glutamate---cysteine ligase: gshA (MSMEI_6089); glutamate---cysteine ligase / carboxylate-amine ligase: MSMEI_0817, MSMEI_3241, MSMEI_5440.
2. New starting compound: L-Histidine <=> Hercynine. L-Histidine + 3 S-Adenosyl-L-methionine + H+ <=> Hercynine + 3 S-Adenosyl-L-homocysteine (R01169, EC 2.1.1.44). Catalysed by L-histidine Nalpha-methyltransferase: MSMEI_6086.
3. gamma-L-Glutamyl-L-cysteine + Hercynine <=> gamma-L-Glutamyl-S-(hercyn-2-yl)-L-cysteine S-oxide. Hercynine + gamma-L-Glutamyl-L-cysteine + Oxygen <=> gamma-L-Glutamyl-S-(hercyn-2-yl)-L-cysteine S-oxide + H2O (R11013, EC 1.14.99.50). Catalysed by gamma-glutamyl hercynylcysteine S-oxide synthase: MSMEI_6088.
4. gamma-L-Glutamyl-S-(hercyn-2-yl)-L-cysteine S-oxide <=> S-(Hercyn-2-yl)-L-cysteine S-oxide. gamma-L-Glutamyl-S-(hercyn-2-yl)-L-cysteine S-oxide + H2O <=> S-(Hercyn-2-yl)-L-cysteine S-oxide + L-Glutamate (R11021, EC 3.5.1.118). Catalysed by gamma-glutamyl hercynylcysteine S-oxide hydrolase: MSMEI_6087.
5. S-(Hercyn-2-yl)-L-cysteine S-oxide <=> Ergothioneine. S-(Hercyn-2-yl)-L-cysteine S-oxide + Reduced acceptor <=> Ergothioneine + Pyruvate + Ammonia + Acceptor (R11023, EC 4.4.1.36). Catalysed by hercynylcysteine S-oxide lyase: MSMEI_6085.

Reaction sequence 41
1. Decaprenol phosphate + UDP-N-acetyl-D-glucosamine <=> GlcNAc-pyrophosphoryldecaprenol. UDP-N-acetyl-D-glucosamine + Decaprenol phosphate <=> UMP + GlcNAc-pyrophosphoryldecaprenol (R12075, EC 2.7.8.35). Catalysed by UDP-GlcNAc:undecaprenyl-phosphate/decaprenyl-phosphate GlcNAc-1-phosphate transferase: MSMEI_4819.
2. GlcNAc-pyrophosphoryldecaprenol + dTDP-L-rhamnose <=> Rhamnosyl-N-acetyl-glucosaminyl-decaprenyl diphosphate. dTDP-L-rhamnose + GlcNAc-pyrophosphoryldecaprenol <=> dTDP + Rhamnosyl-N-acetyl-glucosaminyl-decaprenyl diphosphate (R12077, EC 2.4.1.289). Catalysed by N-acetylglucosaminyl-diphospho-decaprenol L-rhamnosyltransferase: wbbL1 (MSMEI_1783).

This pathway is Metabolic pathways - Mycolicibacterium smegmatis MC2 155.
KEGG pathway msg01100
